Penicillin and cephalosporin biosynthesis - Xanthomonas sp. CFBP 8443
KEGG pathway xaf00311
Organism: Xanthomonas sp. CFBP 8443 (Prokaryotes > Bacteria > other Gammaproteobacteria > Xanthomonas)
The steps and any description are KEGG's general ones. This genome's genes are matched to them by orthology.
Only part of this genome's gene assignments is listed here.
Class: Metabolism > Biosynthesis of other secondary metabolites

Penicillins (Penams) and cephalosporins (cephems) are beta-lactam antibiotics containing 6-aminopenicillanate (6-APA) and 7-aminocephalosporanate (7-ACA) nuclei, respectively. 6-APA and 7-ACA are key intermediates for a variety of semisynthetic penicillin and cephalosporin derivatives. Penicillins are produced only by fungi, while cephalosporins (including cephamycins) are produced by fungi and bacteria. Both antibiotics are synthesized from L-2-aminoadipate, L-cysteine and L-valine through a common pathway. It starts with the condensation of these three amino acids by the non-ribosomal peptide synthetase to form the tripeptide delta-(L-2-aminoadipyl)-L-cysteinyl-D-valine (ACV). The linear ACV tripeptide is then converted to bicyclic isopenicillin N by isopenicillin N synthase, in which the beta-lactam ring is formed. Isopenicillin N is the branch point of penicillin and cephalosporin pathways.

## Reactions
Penicillin => Penicilloic acid. Penicillin + H2O <=> Penicilloic acid (R06363, EC 3.5.2.6). Catalysed by beta-lactamase class A: bla (NUG20_15935).
